Retinol metabolism in Latilactobacillus sakei
Subsystem of Lactobacillus sakei strain FLEC01 (Tjmoutinho/Lactobacillus), a genome-scale metabolic model of Latilactobacillus sakei. It holds 4 reactions and 5 genes.
The model file names no subsystems; reactions are grouped by the subsystem or pathway that their identifiers have in BiGG, VMH, KEGG or MetaCyc, so a group may be only a fragment of its pathway.

reaction | equation | compartment | EC | gene rule | PMID
Palmitoyl-CoA:retinol O-acyltransferase | Palmitoyl-CoA + Retinol ⇌ CoA + Retinol palmitate | cytosol | 2.3.1.76 | 1599__SBML_DOTESBML_DOT__peg_._1358 | -
Acyl-CoA:retinol O-acyltransferase | Retinol + Acyl-CoA ⇌ CoA + H+ + Retinyl ester | cytosol | 2.3.1.76 | 1599__SBML_DOTESBML_DOT__peg_._1358 | -
Retinol:NAD+ oxidoreductase | NAD + Retinol ⇌ NADH + H+ + Retinal | cytosol | 1.1.1.1, 1.1.1.105 | 1599__SBML_DOTESBML_DOT__peg_._1719 or 1599__SBML_DOTESBML_DOT__peg_._403 or 1599__SBML_DOTESBML_DOT__peg_._568 or 1599__SBML_DOTESBML_DOT__peg_._929 | -
Palmitoyl-CoA:retinol O-acyltransferase | Palmitoyl-CoA + 11-cis-Retinol ⇌ CoA + 11-cis-Retinyl palmitate | cytosol | 2.3.1.76 | 1599__SBML_DOTESBML_DOT__peg_._1358 | -

Genes: 1599__SBML_DOTESBML_DOT__peg_._1358, 1599__SBML_DOTESBML_DOT__peg_._1719, 1599__SBML_DOTESBML_DOT__peg_._403, 1599__SBML_DOTESBML_DOT__peg_._568, 1599__SBML_DOTESBML_DOT__peg_._929